Cardiolipin Biosynthesis CL(i-14:0/i-14:0/a-15:0/a-15:0)[rac] (PW402248)

Organism: Homo sapiens
Category: Metabolic

Summary
Cardiolipin (CL) is an important component of the inner mitochondrial membrane where it constitutes about 20% of the total lipid composition. It is essential for the optimal function of numerous enzymes that are involved in mitochondrial energy metabolism (Wikipedia). Cardiolipin biosynthesis occurs mainly in the mitochondria, but there also exists an alternative synthesis route for CDP-diacylglycerol that takes place in the endoplasmic reticulum. This second route may supplement this pathway. All membrane-localized enzymes are coloured dark green in the image. First, dihydroxyacetone phosphate (or glycerone phosphate) from glycolysis is used by the cytosolic enzyme glycerol-3-phosphate dehydrogenase [NAD(+)] to synthesize sn-glycerol 3-phosphate. Second, the mitochondrial outer membrane enzyme glycerol-3-phosphate acyltransferase esterifies an acyl-group to the sn-1 position of sn-glycerol 3-phosphate to form 1-acyl-sn-glycerol 3-phosphate (lysophosphatidic acid or LPA). Third, the enzyme 1-acyl-sn-glycerol-3-phosphate acyltransferase converts LPA into phosphatidic acid (PA or 1,2-diacyl-sn-glycerol 3-phosphate) by esterifying an acyl-group to the sn-2 position of the glycerol backbone. PA is then transferred to the inner mitochondrial membrane to continue cardiolipin synthesis. Fourth, magnesium-dependent phosphatidate cytidylyltransferase catalyzes the conversion of PA into CDP-diacylglycerol. Fifth, CDP-diacylglycerol--glycerol-3-phosphate 3-phosphatidyltransferase synthesizes phosphatidylglycerophosphate (PGP). Sixth, phosphatidylglycerophosphatase and protein-tyrosine phosphatase dephosphorylates PGP to form phosphatidylglycerol (PG). Last, cardiolipin synthase catalyzes the synthesis of cardiolipin by transferring a phosphatidyl group from a second CDP-diacylglycerol to PG. It requires a divalent metal cation cofactor.

Reactions among these elements
1. Dihydroxyacetone phosphate + NADH => Glycerol 3-phosphate + NAD; catalysed by Glycerol-3-phosphate dehydrogenase [NAD(+)], cytoplasmic (GPD1)
2. Isotetradecanoyl-CoA + Glycerol 3-phosphate => Coenzyme A + LysoPA(i-14:0/0:0); catalysed by Glycerol-3-phosphate acyltransferase (GPAM)
3. LysoPA(i-14:0/0:0) + Isotetradecanoyl-CoA => PA(i-14:0/i-14:0) + Coenzyme A; catalysed by 1-Acyl-sn-glycerol-3-phosphate acyltransferase epsilon (AGPAT5)
4. Cytidine triphosphate + PA(i-14:0/i-14:0) => Pyrophosphate + CDP-DG(i-14:0/i-14:0); catalysed by Phosphatidate cytidylyltransferase 2 (CDS2)
5. CDP-DG(i-14:0/i-14:0) + Glycerol 3-phosphate => PGP(i-14:0/i-14:0) + Cytidine monophosphate; catalysed by CDP-diacylglycerol--glycerol-3-phosphate 3-phosphatidyltransferase, mitochondrial (PGS1)

Proteins
Glycerol-3-phosphate dehydrogenase [NAD(+)], cytoplasmic (GPD1, P21695); 1-Acyl-sn-glycerol-3-phosphate acyltransferase epsilon (AGPAT5, Q9NUQ2); Phosphatidate cytidylyltransferase 2 (CDS2, O95674); CDP-diacylglycerol--glycerol-3-phosphate 3-phosphatidyltransferase, mitochondrial (PGS1, Q32NB8); Phosphatidylglycerophosphatase and protein-tyrosine phosphatase 1 (PTPMT1, Q8WUK0); Cardiolipin synthase (CRLS1, Q9UJA2); Glycerol-3-phosphate acyltransferase

Genes in the diagram
GPAM

Metabolites
CDP-DG(a-15:0/a-15:0); CDP-DG(i-14:0/i-14:0); Coenzyme A; Cytidine monophosphate; Cytidine triphosphate; Dihydroxyacetone phosphate; Glycerol 3-phosphate; Hydrogen Ion; Isotetradecanoyl-CoA; LysoPA(i-14:0/0:0); NAD; NADH; PA(i-14:0/i-14:0); PG(16:0/16:0); PGP(i-14:0/i-14:0); Phosphate; Pyrophosphate; Water

References
PMID 16678169, PMID 21173190, PMID 22409430, PMID 16460752